Betaproteobacteria_bacterium (AuReMe/HoloInteract): dissimilatory sulfate reduction I (to hydrogen sufide))
Organism: Betaproteobacteria bacterium
3 reactions and 7 genes.

reaction | equation | compartment | EC | gene rule | PMID
RXN-17803: dissimilatory-type sulfite reductase subunit beta | a [DsrC]-trisulfide + 3 H2O + NAD+ <-> 3 H+ + sulfite + a [DsrC protein]-dithiol + NADH | cytosol | - | (IPN24_15920) or (IPN24_03135) | -
ADENYLYLSULFATE-REDUCTASE-RXN: adenylyl-sulfate reductase subunit beta | sulfite + AMP + an oxidized electron carrier + 2 H+ <-> adenosine 5'-phosphosulfate + a reduced two electron carrier | cytosol | - | (IPN24_03240) or (IPN24_03235) | -
SULFATE-ADENYLYLTRANS-RXN: sulfate adenylyltransferase subunit CysD | ATP + H+ + sulfate <-> adenosine 5'-phosphosulfate + diphosphate | cytosol | - | (IPN24_08335) or (IPN24_08340) or (IPN24_03230) | -

Genes: IPN24_03240, IPN24_03235, IPN24_15920, IPN24_03135, IPN24_08335, IPN24_08340, IPN24_03230